# Homologous recombination - Bradyrhizobium sp. SK17
KEGG pathway brk03440
Organism: Bradyrhizobium sp. SK17 (Prokaryotes > Bacteria > Alphaproteobacteria > Bradyrhizobium)
Genes are placed on KEGG's reference pathway by orthology. The organism may not use every step.
Class: Genetic Information Processing > Replication and repair

Homologous recombination (HR) is essential for the accurate repair of DNA double-strand breaks (DSBs), potentially lethal lesions. HR takes place in the late S-G2 phase of the cell cycle and involves the generation of a single-stranded region of DNA, followed by strand invasion, formation of a Holliday junction, DNA synthesis using the intact strand as a template, branch migration and resolution. It is investigated that RecA/Rad51 family proteins play a central role. The breast cancer susceptibility protein Brca2 and the RecQ helicase BLM (Bloom syndrome mutated) are tumor suppressors that maintain genome integrity, at least in part, through HR.

Genes
* recJ (CWS35_23405): single-stranded-DNA-specific exonuclease RecJ [K07462; EC 3.1.-.-]
* CWS35_23940: single-stranded DNA-binding protein [K03111]
* CWS35_37515: single-stranded DNA-binding protein [K03111]
* CWS35_38550: single-stranded DNA-binding protein [K03111]
* CWS35_05165: DNA replication and repair protein RecF [K03629]
* CWS35_26825: DNA repair protein RecO [K03584]
* CWS35_09285: recombination protein RecR [K06187]
* recA (CWS35_30815): recombinase RecA [K03553]
* CWS35_09970: DNA polymerase I [K02335; EC 2.7.7.7]
* CWS35_11365: Holliday junction branch migration protein RuvA [K03550]
* CWS35_11370: Holliday junction branch migration DNA helicase RuvB [K03551; EC 5.6.2.4]
* CWS35_11360: crossover junction endodeoxyribonuclease RuvC [K01159; EC 3.1.21.10]
* CWS35_24305: ATP-dependent DNA helicase RecG [K03655; EC 5.6.2.4]
* CWS35_25905: DNA polymerase III subunit alpha [K02337; EC 2.7.7.7]
* CWS35_05155: DNA polymerase III subunit beta [K02338; EC 2.7.7.7]
* CWS35_09275: DNA polymerase III subunit gamma/tau [K02343; EC 2.7.7.7]
* CWS35_06220: DNA polymerase III subunit delta [K02340; EC 2.7.7.7]
* CWS35_24750: DNA polymerase III subunit delta' [K02341; EC 2.7.7.7]
* CWS35_06160: DNA polymerase III subunit epsilon [K02342; EC 2.7.7.7]
* CWS35_28970: DNA polymerase III subunit epsilon [K02342; EC 2.7.7.7]
* CWS35_22325: DNA polymerase III subunit chi [K02339; EC 2.7.7.7]
* CWS35_07210: primosomal protein N' [K04066; EC 5.6.2.4]
